A KEGG organism pathway
Organism: Rhodobacteraceae bacterium SC52 (Prokaryotes > Bacteria > Alphaproteobacteria > unclassified Paracoccaceae)
The steps and any description are KEGG's general ones. This genome's genes are matched to them by orthology.
Only part of this genome's gene assignments is listed here. (part 6 of 8)

Further reactions:
  2-Oxoglutarate <=> L-Glutamate. 2 L-Glutamate + NADP+ <=> L-Glutamine + 2-Oxoglutarate + NADPH + H+ (R00114, EC 1.4.1.13). Catalysed by glutamate synthase (NADPH) large chain: gltB; glutamate synthase (NADPH) small chain: G5B39_02745.
  L-Glutamate <=> (S)-1-Pyrroline-5-carboxylate. (S)-1-Pyrroline-5-carboxylate + NAD+ + 2 H2O <=> L-Glutamate + NADH + H+ (R00707, EC 1.2.1.88). Catalysed by RHH-type transcriptional regulator, proline utilization regulon repressor / proline dehydrogenase / delta 1-pyrroline-5-carboxylate dehydrogenase: putA.
  2-Oxoglutarate <=> L-Glutamate. L-Glutamate + NAD+ + H2O <=> 2-Oxoglutarate + Ammonia + NADH + H+ (R00243, EC 1.4.1.3). Catalysed by glutamate dehydrogenase (NAD(P)+): G5B39_09725.
  Glyoxylate <=> Glycolate. Glycolate + NADP+ <=> Glyoxylate + NADPH + H+ (R00465, EC 1.1.1.79). Catalysed by glyoxylate/hydroxypyruvate reductase: G5B39_11505.
  (4R)-4-Hydroxy-2-oxoglutarate <=> L-erythro-4-Hydroxyglutamate. L-erythro-4-Hydroxyglutamate + 2-Oxoglutarate <=> (4R)-4-Hydroxy-2-oxoglutarate + L-Glutamate (R05052, EC 2.6.1.1). Catalysed by aspartate aminotransferase: G5B39_08440.
  L-erythro-4-Hydroxyglutamate <=> L-1-Pyrroline-3-hydroxy-5-carboxylate. L-1-Pyrroline-3-hydroxy-5-carboxylate + NAD+ + 2 H2O <=> L-erythro-4-Hydroxyglutamate + NADH + H+ (R04444, EC 1.2.1.88). Catalysed by RHH-type transcriptional regulator, proline utilization regulon repressor / proline dehydrogenase / delta 1-pyrroline-5-carboxylate dehydrogenase: putA.
  L-erythro-4-Hydroxyglutamate <=> L-1-Pyrroline-3-hydroxy-5-carboxylate. L-1-Pyrroline-3-hydroxy-5-carboxylate + NADP+ + 2 H2O <=> L-erythro-4-Hydroxyglutamate + NADPH + H+ (R04445, EC 1.2.1.88). Catalysed by RHH-type transcriptional regulator, proline utilization regulon repressor / proline dehydrogenase / delta 1-pyrroline-5-carboxylate dehydrogenase: putA.
  L-erythro-4-Hydroxyglutamate <=> L-4-Hydroxyglutamate semialdehyde. L-erythro-4-Hydroxyglutamate + NADH + H+ <=> L-4-Hydroxyglutamate semialdehyde + NAD+ + H2O (R05051, EC 1.2.1.88). Catalysed by RHH-type transcriptional regulator, proline utilization regulon repressor / proline dehydrogenase / delta 1-pyrroline-5-carboxylate dehydrogenase: putA.
  (4R)-4-Hydroxy-2-oxoglutarate <=> L-erythro-4-Hydroxyglutamate. D-Aspartate + (4R)-4-Hydroxy-2-oxoglutarate <=> Oxaloacetate + L-erythro-4-Hydroxyglutamate (R05053, EC 2.6.1.21). Catalysed by D-alanine transaminase: G5B39_01140.
  Glyoxylate <=> Glycolate. Glycolate + Acceptor <=> Glyoxylate + Reduced acceptor (R00476, EC 1.1.99.14). Catalysed by glycolate dehydrogenase FAD-linked subunit: G5B39_01430; glycolate dehydrogenase FAD-binding subunit: G5B39_01425; glycolate dehydrogenase iron-sulfur subunit: glcF.
  L-Serine + Glyoxylate <=> Glycine + Hydroxypyruvate. L-Serine + Pyruvate <=> Hydroxypyruvate + L-Alanine (R00585, EC 2.6.1.51). Catalysed by alanine-glyoxylate transaminase / serine-glyoxylate transaminase / serine-pyruvate transaminase: G5B39_01275, G5B39_13625.
  Glycine <=> L-Threonine. L-Threonine <=> Glycine + Acetaldehyde (R00751, EC 4.1.2.48). Catalysed by threonine aldolase: G5B39_03380.
  Pyruvate <=> (S)-Lactate. (S)-Lactate + 2 Ferricytochrome c <=> Pyruvate + 2 Ferrocytochrome c + 2 H+ (R00196, EC 1.1.2.3). Catalysed by L-lactate dehydrogenase (cytochrome): G5B39_00190, G5B39_12385.
  Acetate <=> Acetyl adenylate. ATP + Acetate <=> Diphosphate + Acetyl adenylate (R00316, EC 6.2.1.1). Catalysed by acetyl-CoA synthetase: acs.
  Acetyl adenylate <=> Acetyl-CoA. Acetyl adenylate + CoA <=> AMP + Acetyl-CoA (R00236, EC 6.2.1.1). Catalysed by acetyl-CoA synthetase: acs.
  Acetaldehyde <=> Acetate. Acetaldehyde + NAD+ + H2O <=> Acetate + NADH + H+ (R00710, EC 1.2.1.3). Catalysed by aldehyde dehydrogenase (NAD+): G5B39_03195, G5B39_03575, G5B39_04095, G5B39_15305.
  Acetaldehyde <=> Phosphonoacetaldehyde. Phosphonoacetaldehyde + H2O <=> Acetaldehyde + Orthophosphate (R00747, EC 3.11.1.1). Catalysed by phosphonoacetaldehyde hydrolase: G5B39_15475.
  Methylphosphonate <=> alpha-D-Ribose 1-methylphosphonate 5-triphosphate. ATP + Methylphosphonate <=> alpha-D-Ribose 1-methylphosphonate 5-triphosphate + Adenine (R10185, EC 2.7.8.37). Catalysed by alpha-D-ribose 1-methylphosphonate 5-triphosphate synthase subunit PhnL: phnL (G5B39_14060); alpha-D-ribose 1-methylphosphonate 5-triphosphate synthase subunit PhnI: G5B39_14075; alpha-D-ribose 1-methylphosphonate 5-triphosphate synthase subunit PhnH: phnH (G5B39_14080); alpha-D-ribose 1-methylphosphonate 5-triphosphate synthase subunit PhnG: phnG (G5B39_14085).
  alpha-D-Ribose 1-methylphosphonate 5-triphosphate <=> alpha-D-Ribose 1-methylphosphonate 5-phosphate. alpha-D-Ribose 1-methylphosphonate 5-triphosphate + H2O <=> alpha-D-Ribose 1-methylphosphonate 5-phosphate + Diphosphate (R10186, EC 3.6.1.63). Catalysed by alpha-D-ribose 1-methylphosphonate 5-triphosphate diphosphatase: G5B39_03340, G5B39_14045.
  alpha-D-Ribose 1-methylphosphonate 5-phosphate <=> alpha-D-Ribose 1,2-cyclic phosphate 5-phosphate. alpha-D-Ribose 1-methylphosphonate 5-phosphate + S-Adenosyl-L-methionine + Reduced acceptor <=> alpha-D-Ribose 1,2-cyclic phosphate 5-phosphate + Methane + L-Methionine + 5'-Deoxyadenosine + Acceptor (R10204, EC 4.7.1.1). Catalysed by alpha-D-ribose 1-methylphosphonate 5-phosphate C-P lyase: G5B39_14070.
  alpha-D-Ribose 1,2-cyclic phosphate 5-phosphate <=> D-Ribose 1,5-bisphosphate. alpha-D-Ribose 1,2-cyclic phosphate 5-phosphate + H2O <=> D-Ribose 1,5-bisphosphate (R10205, EC 3.1.4.55). Catalysed by phosphoribosyl 1,2-cyclic phosphate phosphodiesterase: G5B39_10610.
  D-Ribose 1,5-bisphosphate <=> 5-Phospho-alpha-D-ribose 1-diphosphate. D-Ribose 1,5-bisphosphate + ATP <=> 5-Phospho-alpha-D-ribose 1-diphosphate + ADP (R06836, EC 2.7.4.23). Catalysed by ribose 1,5-bisphosphokinase: phnN (G5B39_14055).
  Pyruvate <=> (R)-Lactate. (R)-Lactate + 2 Ferricytochrome c <=> Pyruvate + 2 Ferrocytochrome c + 2 H+ (R00197, EC 1.1.2.4). Catalysed by D-lactate dehydrogenase (cytochrome): G5B39_04335.
  Pyruvate <=> Acetyl-CoA. Pyruvate + CoA + NAD+ <=> Acetyl-CoA + CO2 + NADH + H+ (R00209, EC 1.2.1.104). Catalysed by pyruvate dehydrogenase E1 component: aceE (G5B39_13470); dihydrolipoyl dehydrogenase: G5B39_05050, lpdA; pyruvate dehydrogenase E2 component (dihydrolipoyllysine-residue acetyltransferase): aceF (G5B39_13475).
  Pyruvate <=> (R)-Lactate. (R)-Lactate + NAD+ <=> Pyruvate + NADH + H+ (R00704, EC 1.1.1.28). Catalysed by D-lactate dehydrogenase (quinone): dld (G5B39_12380).
  Pyruvate <=> L-Cysteine. L-Cysteine + H2O <=> Hydrogen sulfide + Pyruvate + Ammonia (R00782, EC 4.4.1.13). Catalysed by cysteine-S-conjugate beta-lyase: G5B39_01120, G5B39_15875.
  L-Cystine <=> Thiocysteine. L-Cystine + H2O <=> Pyruvate + Ammonia + Thiocysteine (R02408, EC 4.4.1.13). Catalysed by cysteine-S-conjugate beta-lyase: G5B39_01120, G5B39_15875.
  L-Cysteate <=> 3-Sulfopyruvate. L-Cysteate + 2-Oxoglutarate <=> 3-Sulfopyruvate + L-Glutamate (R02433, EC 2.6.1.1). Catalysed by aspartate aminotransferase: G5B39_08440.
  Pyruvate <=> D-Alanine. D-Alanine + 2-Oxoglutarate <=> Pyruvate + D-Glutamate (R01148, EC 2.6.1.21). Catalysed by D-alanine transaminase: G5B39_01140.
  D-Alanine <=> D-Alanyl-D-alanine. ATP + 2 D-Alanine <=> ADP + Orthophosphate + D-Alanyl-D-alanine (R01150, EC 6.3.2.4). Catalysed by D-alanine-D-alanine ligase: G5B39_06805.
  Pyruvate <=> D-Alanine. D-Amino acid + Pyruvate <=> 2-Oxo acid + D-Alanine (R01344, EC 2.6.1.21). Catalysed by D-alanine transaminase: G5B39_01140.
  Pyruvate <=> Mercaptopyruvate. Mercaptopyruvate + Thioredoxin <=> Hydrogen sulfide + Pyruvate + Thioredoxin disulfide (R03105, EC 2.8.1.2). Catalysed by thiosulfate/3-mercaptopyruvate sulfurtransferase: sseA (G5B39_03985), G5B39_17040, G5B39_17095.
  3-Sulfinylpyruvate <=> 3-Sulfino-L-alanine. 3-Sulfino-L-alanine + 2-Oxoglutarate <=> 3-Sulfinylpyruvate + L-Glutamate (R02619, EC 2.6.1.1). Catalysed by aspartate aminotransferase: G5B39_08440.
  L-Cysteine + [Enzyme]-cysteine <=> [Enzyme]-S-sulfanylcysteine. [Enzyme]-cysteine + L-Cysteine <=> [Enzyme]-S-sulfanylcysteine + L-Alanine (R07460, EC 2.8.1.7). Catalysed by cysteine desulfurase: G5B39_07785, G5B39_16185.
  3-Sulfino-L-alanine <=> Hypotaurine. 3-Sulfino-L-alanine <=> Hypotaurine + CO2 (R02466, EC 4.1.1.15). Catalysed by glutamate decarboxylase: G5B39_15865.
  Taurine <=> L-Cysteate. L-Cysteate <=> Taurine + CO2 (R01682, EC 4.1.1.15). Catalysed by glutamate decarboxylase: G5B39_15865.
  Taurine <=> Sulfoacetaldehyde. Taurine + Pyruvate <=> Sulfoacetaldehyde + L-Alanine (R05652, EC 2.6.1.77). Catalysed by taurine-pyruvate aminotransferase: G5B39_16020.
  Pyruvate <=> (R)-Lactate. (R)-Lactate + Quinone <=> Pyruvate + Hydroquinone (R11591, EC 1.1.5.12). Catalysed by D-lactate dehydrogenase (quinone): dld.
  Mercaptopyruvate <=> L-Cysteine. L-Cysteine + 2-Oxoglutarate <=> Mercaptopyruvate + Glutamate (R00896, EC 2.6.1.1). Catalysed by aspartate aminotransferase: G5B39_08440.
  Phosphoenolpyruvate <=> Pyruvate. Nucleoside triphosphate + Pyruvate <=> NDP + Phosphoenolpyruvate (R02320, EC 2.7.1.40). Catalysed by pyruvate kinase: pyk.
  Glycine + Glyoxylate <=> D-erythro-3-Hydroxyaspartate. D-erythro-3-Hydroxyaspartate <=> Glycine + Glyoxylate (R09718, EC 4.1.3.41). Catalysed by 3-hydroxy-D-aspartate aldolase: G5B39_13615.
  D-erythro-3-Hydroxyaspartate <=> Iminoaspartate. D-erythro-3-Hydroxyaspartate <=> Iminoaspartate + H2O (R13464, EC 4.2.1.184). Catalysed by (3S)-3-hydroxy-D-aspartate dehydratase: G5B39_13620.
  Glyoxylate <=> Glycolate. Glycolate + NAD+ <=> Glyoxylate + NADH + H+ (R00717, EC 1.1.1.26). Catalysed by glyoxylate reductase: G5B39_05360.
  2-Oxoglutarate <=> Succinyl-CoA. 2-Oxoglutarate + CoA + NAD+ <=> Succinyl-CoA + CO2 + NADH + H+ (R08549, EC 1.2.1.105). Catalysed by 2-oxoglutarate dehydrogenase E1 component: G5B39_05070; dihydrolipoyl dehydrogenase: G5B39_05050, lpdA; 2-oxoglutarate dehydrogenase E2 component (dihydrolipoamide succinyltransferase): odhB.
  D-Glutamate <=> D-Glutamine. D-Glutamine + H2O <=> D-Glutamate + Ammonia (R01579, EC 3.5.1.2). Catalysed by phosphoribosylformylglycinamidine synthase subunit PurQ / glutaminase: purQ.
  Long-chain acyl-[acyl-carrier protein] <=> 5'-Methylthioadenosine. Acyl-[acyl-carrier protein] + S-Adenosyl-L-methionine <=> Acyl-carrier protein + 5'-Methylthioadenosine + N-Acyl-L-homoserine lactone (R08940, EC 2.3.1.184). Catalysed by acyl homoserine lactone synthase: G5B39_05205.
  5'-Methylthioadenosine <=> 5'-S-Methyl-5'-thioinosine. 5'-Methylthioadenosine + H2O <=> 5'-S-Methyl-5'-thioinosine + Ammonia (R09660, EC 3.5.4.31). Catalysed by 5-methylthioadenosine/S-adenosylhomocysteine deaminase: G5B39_14345.
  2-Methylprop-2-enoyl-CoA <=> (S)-3-Hydroxyisobutyryl-CoA. 2-Methylprop-2-enoyl-CoA + H2O <=> (S)-3-Hydroxyisobutyryl-CoA (R04224, EC 4.2.1.17). Catalysed by 3-hydroxyacyl-CoA dehydrogenase / enoyl-CoA hydratase / 3-hydroxybutyryl-CoA epimerase: G5B39_00385.
  (S)-3-Hydroxyisobutyrate <=> (S)-Methylmalonate semialdehyde. (S)-3-Hydroxyisobutyrate + NAD+ <=> (S)-Methylmalonate semialdehyde + NADH + H+ (R05066, EC 1.1.1.31). Catalysed by 3-hydroxyisobutyrate dehydrogenase: mmsB (G5B39_13225), G5B39_15320.
  (S)-Methylmalonate semialdehyde <=> Propanoyl-CoA. (S)-Methylmalonate semialdehyde + CoA + NAD+ <=> Propanoyl-CoA + CO2 + NADH + H+ (R00935, EC 1.2.1.27). Catalysed by malonate-semialdehyde dehydrogenase (acetylating) / methylmalonate-semialdehyde dehydrogenase: G5B39_10335, G5B39_17170.
  (S)-Methylmalonate semialdehyde <=> Methylmalonate. (S)-Methylmalonate semialdehyde + NAD+ + H2O <=> Methylmalonate + NADH + H+ (R03869, EC 1.2.1.3). Catalysed by aldehyde dehydrogenase (NAD+): G5B39_03195, G5B39_03575, G5B39_04095, G5B39_15305.
  (S)-Methylmalonate semialdehyde <=> L-3-Aminoisobutanoate. L-Alanine + (S)-Methylmalonate semialdehyde <=> Pyruvate + L-3-Aminoisobutanoate (R04187, EC 2.6.1.18). Catalysed by beta-alanine--pyruvate transaminase: G5B39_07605.
  D-Phenylalanine <=> Phenylpyruvate. D-Phenylalanine + H2O + Quinone <=> Phenylpyruvate + Ammonia + Hydroquinone (R01374, EC 1.4.5.1). Catalysed by D-amino-acid dehydrogenase: G5B39_01230, G5B39_10205.
  D-Phenylalanine <=> Phenylpyruvate. D-Phenylalanine + 2-Oxoglutarate <=> Phenylpyruvate + D-Glutamate (R01582, EC 2.6.1.21). Catalysed by D-alanine transaminase: G5B39_01140.
  Benzene-1,2,4-triol <=> 2-Maleylacetate. Benzene-1,2,4-triol + Oxygen <=> 2-Maleylacetate (R03891, EC 1.13.11.37). Catalysed by hydroxyquinol 1,2-dioxygenase: G5B39_11520.
  Benzene-1,2,4-triol <=> 3-Hydroxy-cis,cis-muconate. Benzene-1,2,4-triol + Oxygen <=> 3-Hydroxy-cis,cis-muconate (R04061, EC 1.13.11.37). Catalysed by hydroxyquinol 1,2-dioxygenase: G5B39_11520.
  3-Fumarylpyruvate <=> Fumarate + Pyruvate. 3-Fumarylpyruvate + H2O <=> Fumarate + Pyruvate (R01085, EC 3.7.1.20). Catalysed by fumarylpyruvate hydrolase: G5B39_15825.
  L-Phenylalanine <=> 2-Phenylacetamide. L-Phenylalanine + Oxygen <=> 2-Phenylacetamide + CO2 (R00698, EC 1.11.1.21). Catalysed by catalase-peroxidase: katG (G5B39_00410).
  Mandelonitrile <=> Prunasin. Prunasin + H2O <=> Mandelonitrile + D-Glucose (R02558, EC 3.2.1.21). Catalysed by beta-glucosidase: G5B39_09270.
  Prunasin <=> Amygdalin. Prunasin + D-Glucose <=> Amygdalin + H2O (R02985, EC 3.2.1.21). Catalysed by beta-glucosidase: G5B39_09270.
  Quercetin <=> Isoquercitrin. Isoquercitrin + H2O <=> Quercetin + beta-D-Glucose (R13065, EC 3.2.1.21). Catalysed by beta-glucosidase: G5B39_09270.
  4-Coumaryl alcohol <=> p-Hydroxyphenyl lignin (R04007, EC 1.11.1.21). Catalysed by catalase-peroxidase: katG.
  Coniferyl alcohol <=> Guaiacyl lignin (R02596, EC 1.11.1.21). Catalysed by catalase-peroxidase: katG.
  Sinapyl alcohol <=> Syringyl lignin (R03919, EC 1.11.1.21). Catalysed by catalase-peroxidase: katG.
  Itaconate <=> Itaconyl-CoA. ATP + Itaconate + CoA <=> ADP + Orthophosphate + Itaconyl-CoA (R02404, EC 6.2.1.5). Catalysed by succinyl-CoA synthetase alpha subunit: sucD; succinyl-CoA synthetase beta subunit: sucC.
  2-Deoxy-5-keto-D-gluconic acid 6-phosphate <=> 2-Deoxy-5-keto-D-gluconic acid. 2-Deoxy-5-keto-D-gluconic acid + ATP <=> 2-Deoxy-5-keto-D-gluconic acid 6-phosphate + ADP (R05661, EC 2.7.1.92). Catalysed by 5-dehydro-2-deoxygluconokinase: iolC (G5B39_15015).
  GTP <=> GMP. GTP + H2O <=> GMP + Diphosphate (R00426, EC 3.6.1.9). Catalysed by nucleoside triphosphate diphosphatase: mazG.
  GTP <=> Guanosine 3'-diphosphate 5'-triphosphate. ATP + GTP <=> AMP + Guanosine 3'-diphosphate 5'-triphosphate (R00429, EC 2.7.6.5). Catalysed by GTP diphosphokinase / guanosine-3',5'-bis(diphosphate) 3'-diphosphatase: G5B39_01040.
  Guanosine 3'-diphosphate 5'-triphosphate <=> Guanosine 3',5'-bis(diphosphate). Guanosine 3'-diphosphate 5'-triphosphate + H2O <=> Guanosine 3',5'-bis(diphosphate) + Orthophosphate (R03409, EC 3.6.1.11, 3.6.1.40). Catalysed by exopolyphosphatase / guanosine-5'-triphosphate,3'-diphosphate pyrophosphatase: G5B39_08015, G5B39_08095.
  Guanosine 3',5'-bis(diphosphate) <=> GDP. Guanosine 3',5'-bis(diphosphate) + H2O <=> GDP + Diphosphate (R00336, EC 3.1.7.2). Catalysed by GTP diphosphokinase / guanosine-3',5'-bis(diphosphate) 3'-diphosphatase: G5B39_01040.
  GDP <=> GTP. GTP + Pyruvate <=> GDP + Phosphoenolpyruvate (R00430, EC 2.7.1.40). Catalysed by pyruvate kinase: pyk.
  GTP <=> 3',5'-Cyclic GMP. GTP <=> 3',5'-Cyclic GMP + Diphosphate (R00434, EC 4.6.1.1). Catalysed by adenylate cyclase: G5B39_13500, G5B39_14030.
  Guanine <=> GMP. GMP + Diphosphate <=> Guanine + 5-Phospho-alpha-D-ribose 1-diphosphate (R01229, EC 2.4.2.22, 2.4.2.8). Catalysed by hypoxanthine phosphoribosyltransferase: hpt (G5B39_10770); xanthine phosphoribosyltransferase: gpt (G5B39_12110).
  Xanthine <=> Xanthosine 5'-phosphate. Xanthosine 5'-phosphate + Diphosphate <=> Xanthine + 5-Phospho-alpha-D-ribose 1-diphosphate (R02142, EC 2.4.2.22, 2.4.2.8). Catalysed by hypoxanthine phosphoribosyltransferase: hpt; xanthine phosphoribosyltransferase: gpt.
  Xanthosine 5'-phosphate <=> Xanthosine. Xanthosine 5'-phosphate + H2O <=> Xanthosine + Orthophosphate (R02719, EC 3.1.3.5). Catalysed by 5'/3'-nucleotidase: surE; 5'-nucleotidase / UDP-sugar diphosphatase: G5B39_00325.
  Xanthosine <=> Xanthine. Xanthosine + Orthophosphate <=> Xanthine + alpha-D-Ribose 1-phosphate (R02297, EC 2.4.2.1). Catalysed by purine-nucleoside phosphorylase: deoD.
  dGTP <=> dGMP. dGTP + H2O <=> dGMP + Diphosphate (R01855, EC 3.6.1.-). Catalysed by XTP/dITP diphosphohydrolase: rdgB (G5B39_02995).
  dGTP <=> Deoxyguanosine. dGTP + H2O <=> Deoxyguanosine + Triphosphate (R01856, EC 3.1.5.1). Catalysed by dGTPase: G5B39_09230.
  Deoxyguanosine <=> dGMP. dGMP + H2O <=> Deoxyguanosine + Orthophosphate (R01968, EC 3.1.3.5, 3.1.3.89). Catalysed by 5'/3'-nucleotidase: surE; 5'-nucleotidase: G5B39_01655; 5'-nucleotidase / UDP-sugar diphosphatase: G5B39_00325.
  Deoxyguanosine <=> Guanine. Deoxyguanosine + Orthophosphate <=> Guanine + 2-Deoxy-D-ribose 1-phosphate (R01969, EC 2.4.2.1). Catalysed by purine-nucleoside phosphorylase: deoD.
  Dihydrofolate <=> Folate. Dihydrofolate + NAD+ <=> Folate + NADH + H+ (R02235, EC 1.5.1.3). Catalysed by dihydrofolate reductase: G5B39_08470.
  Folate <=> Tetrahydrofolate. Tetrahydrofolate + 2 NAD+ <=> Folate + 2 NADH + 2 H+ (R00937, EC 1.5.1.3). Catalysed by dihydrofolate reductase: G5B39_08470.
  Tetrahydrofolate <=> 10-Formyltetrahydrofolate. 10-Formyltetrahydrofolate + H2O <=> Formate + Tetrahydrofolate (R00944, EC 3.5.1.10). Catalysed by formyltetrahydrofolate deformylase: purU (G5B39_00895), purU (G5B39_16050), purU (G5B39_16715).
  Folinic acid <=> 5,10-Methenyltetrahydrofolate. ATP + Folinic acid + H+ <=> ADP + Orthophosphate + 5,10-Methenyltetrahydrofolate (R02301, EC 6.3.3.2). Catalysed by 5-formyltetrahydrofolate cyclo-ligase: G5B39_06335, G5B39_07925.
  Tetrahydrofolate <=> 10-Formyltetrahydrofolate. L-Methionyl-tRNA + 10-Formyltetrahydrofolate <=> Tetrahydrofolate + N-Formylmethionyl-tRNA (R03940, EC 2.1.2.9). Catalysed by methionyl-tRNA formyltransferase: G5B39_01105.
  Tetrahydrofolate <=> 5,10-Methenyltetrahydrofolate. 5'-Phosphoribosylglycinamide + 5,10-Methenyltetrahydrofolate + H2O <=> 5'-Phosphoribosyl-N-formylglycinamide + Tetrahydrofolate (R04326, EC 2.1.2.2). Catalysed by phosphoribosylglycinamide formyltransferase 1: G5B39_09940.
  Folate <=> Tetrahydrofolate. Tetrahydrofolate + 2 NADP+ <=> Folate + 2 NADPH + 2 H+ (R00940, EC 1.5.1.3). Catalysed by dihydrofolate reductase: G5B39_08470.
  Dihydrofolate <=> Folate. Dihydrofolate + NADP+ <=> Folate + NADPH + H+ (R02236, EC 1.5.1.3). Catalysed by dihydrofolate reductase: G5B39_08470.
  L-Methionine <=> Methanethiol. O-Acetyl-L-homoserine + Methanethiol <=> L-Methionine + Acetate (R00651, EC 2.5.1.49). Catalysed by O-acetylhomoserine (thiol)-lyase: G5B39_08675.
  Thiosulfate <=> Sulfite. Thiosulfate + Cyanide ion <=> Sulfite + Thiocyanate (R01931, EC 2.8.1.1). Catalysed by thiosulfate/3-mercaptopyruvate sulfurtransferase: sseA, G5B39_17040, G5B39_17095.
  AMP <=> Adenine. AMP + H2O <=> Adenine + D-Ribose 5-phosphate (R00182, EC 3.2.2.4). Catalysed by AMP nucleosidase: G5B39_05585.
  Adenosine <=> Adenine. Adenosine + Orthophosphate <=> Adenine + alpha-D-Ribose 1-phosphate (R01561, EC 2.4.2.1). Catalysed by purine-nucleoside phosphorylase: deoD; purine-nucleoside/S-methyl-5'-thioadenosine phosphorylase / adenosine deaminase: pgeF.
  AMP <=> Adenine. AMP + Diphosphate <=> Adenine + 5-Phospho-alpha-D-ribose 1-diphosphate (R00190, EC 2.4.2.7). Catalysed by adenine phosphoribosyltransferase: G5B39_00790.
  ATP <=> AMP. ATP + H2O <=> AMP + Diphosphate (R00087, EC 3.6.1.9). Catalysed by nucleoside triphosphate diphosphatase: mazG.
  ATP <=> 3',5'-Cyclic AMP. ATP <=> 3',5'-Cyclic AMP + Diphosphate (R00089, EC 4.6.1.1). Catalysed by adenylate cyclase: G5B39_13500, G5B39_14030.
  dATP <=> dADP. dATP + Pyruvate <=> dADP + Phosphoenolpyruvate (R01138, EC 2.7.1.40). Catalysed by pyruvate kinase: pyk.
  dADP <=> dAMP. ATP + dAMP <=> ADP + dADP (R01547, EC 2.7.4.3). Catalysed by adenylate kinase: G5B39_08735.
  dAMP <=> Deoxyadenosine. dAMP + H2O <=> Deoxyadenosine + Orthophosphate (R02088, EC 3.1.3.5, 3.1.3.89). Catalysed by 5'/3'-nucleotidase: surE; 5'-nucleotidase: G5B39_01655; 5'-nucleotidase / UDP-sugar diphosphatase: G5B39_00325.
  Deoxyadenosine <=> Deoxyinosine. Deoxyadenosine + H2O <=> Deoxyinosine + Ammonia (R02556, EC 3.5.4.4). Catalysed by adenosine deaminase: G5B39_08400.
  Deoxyadenosine <=> Adenine. Deoxyadenosine + Orthophosphate <=> Adenine + 2-Deoxy-D-ribose 1-phosphate (R02557, EC 2.4.2.1). Catalysed by purine-nucleoside phosphorylase: deoD.
  L-Methionine <=> L-Methionine S-oxide. L-Methionine + Thioredoxin disulfide + H2O <=> L-Methionine S-oxide + Thioredoxin (R02025, EC 1.8.4.14). Catalysed by L-methionine (R)-S-oxide reductase: G5B39_03555.
  Cob(I)yrinate a,c diamide <=> Adenosyl cobyrinate a,c diamide. Cob(I)yrinate a,c diamide + ATP <=> Adenosyl cobyrinate a,c diamide + Triphosphate (R05220, EC 2.5.1.17). Catalysed by cob(I)alamin adenosyltransferase: G5B39_04610; cob(I)alamin adenosyltransferase: cobO.
  Phytyl diphosphate <=> Geranylgeranyl diphosphate. Geranylgeranyl diphosphate + 3 H+ + 3 NADPH <=> Phytyl diphosphate + 3 NADP+ (R02063, EC 1.3.1.83). Catalysed by geranylgeranyl diphosphate/geranylgeranyl-bacteriochlorophyllide a reductase: G5B39_09965.
  1-(5'-Phosphoribosyl)-5-amino-4-imidazolecarboxamide <=> 5-Amino-4-imidazolecarboxyamide. 1-(5'-Phosphoribosyl)-5-amino-4-imidazolecarboxamide + Diphosphate <=> 5-Amino-4-imidazolecarboxyamide + 5-Phospho-alpha-D-ribose 1-diphosphate (R04378, EC 2.4.2.7). Catalysed by adenine phosphoribosyltransferase: G5B39_00790.
  Hypoxanthine <=> Adenine. Adenine + H2O <=> Hypoxanthine + Ammonia (R01244, EC 3.5.4.2). Catalysed by adenine deaminase: G5B39_06365, ade (G5B39_09335).
  Hypoxanthine <=> Deoxyinosine. Deoxyinosine + Orthophosphate <=> Hypoxanthine + 2-Deoxy-D-ribose 1-phosphate (R02748, EC 2.4.2.1). Catalysed by purine-nucleoside phosphorylase: deoD.
  IMP <=> Hypoxanthine. IMP + Diphosphate <=> Hypoxanthine + 5-Phospho-alpha-D-ribose 1-diphosphate (R01132, EC 2.4.2.8). Catalysed by hypoxanthine phosphoribosyltransferase: hpt.
  all-trans-Neurosporene <=> Chloroxanthin. all-trans-Neurosporene + H2O <=> Chloroxanthin (R07532, EC 4.2.1.131). Catalysed by carotenoid 1,2-hydratase: G5B39_11905.
  Chloroxanthin <=> 3,4-Dihydrospheroidene. Chloroxanthin + S-Adenosyl-L-methionine <=> 3,4-Dihydrospheroidene + S-Adenosyl-L-homocysteine (R07533, EC 2.1.1.210). Catalysed by demethylspheroidene O-methyltransferase: G5B39_11890.
  Chloroxanthin <=> Demethylspheroidene (R07534, EC 1.3.99.27). Catalysed by 1-hydroxycarotenoid 3,4-desaturase: crtI.
  Demethylspheroidene <=> Spheroidene. Demethylspheroidene + S-Adenosyl-L-methionine <=> Spheroidene + S-Adenosyl-L-homocysteine (R07535, EC 2.1.1.210). Catalysed by demethylspheroidene O-methyltransferase: G5B39_11890.
  Spheroidene <=> Hydroxyspheroidene. Spheroidene + H2O <=> Hydroxyspheroidene (R07536, EC 4.2.1.131). Catalysed by carotenoid 1,2-hydratase: G5B39_11905.
  Hydroxyspheroidene <=> Hydroxyspheroidenone. Hydroxyspheroidene + 2 Oxygen + 4 Reduced ferredoxin + 4 H+ <=> Hydroxyspheroidenone + 3 H2O + 4 Oxidized ferredoxin (R07538, EC 1.14.15.9). Catalysed by spheroidene monooxygenase: G5B39_11925.
  Spheroidene <=> Spheroidenone. Spheroidene + 2 Oxygen + 4 Reduced ferredoxin + 4 H+ <=> Spheroidenone + 3 H2O + 4 Oxidized ferredoxin (R07537, EC 1.14.15.9). Catalysed by spheroidene monooxygenase: G5B39_11925.
  Spheroidenone <=> Hydroxyspheroidenone. Spheroidenone + H2O <=> Hydroxyspheroidenone (R07539, EC 4.2.1.131). Catalysed by carotenoid 1,2-hydratase: G5B39_11905.
  Dimethylallyl diphosphate <=> tRNA containing 6-isopentenyladenosine. Dimethylallyl diphosphate + tRNA adenine <=> Diphosphate + tRNA containing 6-isopentenyladenosine (R01122, EC 2.5.1.75). Catalysed by tRNA dimethylallyltransferase: miaA (G5B39_06170).
  3-Methyl-2-oxobutanoic acid <=> L-Valine. L-Valine + H2O + NAD+ <=> 3-Methyl-2-oxobutanoic acid + Ammonia + NADH + H+ (R01434, EC 1.4.1.9). Catalysed by leucine dehydrogenase: G5B39_11370.
  (S)-3-Methyl-2-oxopentanoic acid <=> L-Isoleucine. L-Isoleucine + NAD+ + H2O <=> (S)-3-Methyl-2-oxopentanoic acid + Ammonia + NADH + H+ (R02196, EC 1.4.1.9). Catalysed by leucine dehydrogenase: G5B39_11370.
  alpha-D-Glucose <=> D-Fructose (R00878, EC 5.3.1.5). Catalysed by xylose isomerase: xylA (G5B39_14390).
  D-Fructose <=> D-Fructose 6-phosphate. ATP + D-Fructose <=> ADP + D-Fructose 6-phosphate (R00760, EC 2.7.1.4). Catalysed by fructokinase: G5B39_11355.
  D-Fructose 1-phosphate <=> Glycerone phosphate. D-Fructose 1-phosphate <=> Glycerone phosphate + D-Glyceraldehyde (R02568, EC 4.1.2.13). Catalysed by fructose-bisphosphate aldolase, class II: G5B39_15025; fructose-bisphosphate aldolase, class I: G5B39_06620.
  D-Mannose <=> D-Mannose 6-phosphate. Protein N(pi)-phospho-L-histidine + D-Mannose <=> Protein histidine + D-Mannose 6-phosphate (R02630, EC 2.7.1.191). Catalysed by mannose PTS system EIIA component: G5B39_04570.
  alpha-D-Glucose <=> beta-D-Glucose (R01602, EC 5.1.3.3). Catalysed by aldose 1-epimerase: G5B39_00765.
  beta-D-Glucose <=> beta-D-Glucose 6-phosphate. ATP + beta-D-Glucose <=> ADP + beta-D-Glucose 6-phosphate (R01600, EC 2.7.1.2). Catalysed by glucokinase: G5B39_09265.
  CTP <=> CMP. CTP + H2O <=> CMP + Diphosphate (R00515, EC 3.6.1.9, 3.6.1.-). Catalysed by nucleoside triphosphate diphosphatase: mazG; nucleoside triphosphate pyrophosphatase: maf (G5B39_02945), maf (G5B39_12245).
  CMP <=> Cytidine. CMP + H2O <=> Cytidine + Orthophosphate (R00511, EC 3.1.3.5). Catalysed by 5'/3'-nucleotidase: surE; 5'-nucleotidase / UDP-sugar diphosphatase: G5B39_00325.
  Cytidine <=> Uridine. Cytidine + H2O <=> Uridine + Ammonia (R01878, EC 3.5.4.5). Catalysed by cytidine deaminase: G5B39_08385.
  Uracil <=> Cytosine. Cytosine + H2O <=> Uracil + Ammonia (R00974, EC 3.5.4.1). Catalysed by cytosine/creatinine deaminase: G5B39_00290, G5B39_13885, G5B39_16845.
  Uracil <=> Pseudouridine 5'-phosphate. Uracil + D-Ribose 5-phosphate <=> Pseudouridine 5'-phosphate + H2O (R01055, EC 4.2.1.70). Catalysed by pseudouridylate synthase: G5B39_07490.
  CDP <=> CMP. ATP + CMP <=> ADP + CDP (R00512, EC 2.7.4.25). Catalysed by CMP/dCMP kinase: G5B39_00260.
  dCTP <=> dUTP. dCTP + H2O <=> dUTP + Ammonia (R02325, EC 3.5.4.13). Catalysed by dCTP deaminase: G5B39_07340.
  dUDP <=> dUMP. ATP + dUMP <=> ADP + dUDP (R02098, EC 2.7.4.9). Catalysed by dTMP kinase: tmk.
  D-Lysine <=> 6-Amino-2-oxohexanoate. D-Lysine + 2-Oxo acid <=> 6-Amino-2-oxohexanoate + D-Amino acid (R02851, EC 2.6.1.21). Catalysed by D-alanine transaminase: G5B39_01140.
  L-Serine <=> Dehydroalanine. L-Serine <=> Dehydroalanine + H2O (R00590, EC 4.3.1.17). Catalysed by L-serine dehydratase: G5B39_00155.
  L-Serine <=> 5,10-Methylenetetrahydromethanopterin. L-Serine + 5,6,7,8-Tetrahydromethanopterin <=> 5,10-Methylenetetrahydromethanopterin + Glycine + H2O (R09099, EC 2.1.2.1). Catalysed by glycine hydroxymethyltransferase: G5B39_08365.
  N-Acetyl-D-glucosamine <=> N-Acetyl-alpha-D-glucosamine 1-phosphate. N-Acetyl-D-glucosamine + ATP <=> N-Acetyl-alpha-D-glucosamine 1-phosphate + ADP (R08968, EC 2.7.1.162, 2.7.1.-). Catalysed by N-acetylmuramate 1-kinase: G5B39_02855.
  Chitobiose <=> N-Acetyl-D-glucosamine. Chitobiose + H2O <=> 2 N-Acetyl-D-glucosamine (R00022, EC 3.2.1.52). Catalysed by beta-N-acetylhexosaminidase: G5B39_09245.
  Uroporphyrinogen I <=> Coproporphyrinogen I. Uroporphyrinogen I <=> Coproporphyrinogen I + 4 CO2 (R04972, EC 4.1.1.37). Catalysed by uroporphyrinogen decarboxylase: G5B39_11230.
  Protoporphyrin <=> Magnesium protoporphyrin. ATP + Protoporphyrin + Magnesium cation + H2O <=> ADP + Orthophosphate + Magnesium protoporphyrin + 2 H+ (R03877, EC 6.6.1.1). Catalysed by magnesium chelatase subunit H: G5B39_10005; magnesium chelatase subunit D: G5B39_11935; magnesium chelatase subunit I: bchI (G5B39_11930).
  Magnesium protoporphyrin <=> Magnesium protoporphyrin monomethyl ester. S-Adenosyl-L-methionine + Magnesium protoporphyrin <=> S-Adenosyl-L-homocysteine + Magnesium protoporphyrin monomethyl ester (R04237, EC 2.1.1.11). Catalysed by magnesium-protoporphyrin O-methyltransferase: G5B39_10015.
  Links NADPH + Magnesium protoporphyrin monomethyl ester and NADP+ + Divinylprotochlorophyllide. Magnesium protoporphyrin monomethyl ester + 3 NADPH + 3 H+ + 3 Oxygen <=> Divinylprotochlorophyllide + 3 NADP+ + 5 H2O (R10068, EC 1.14.13.81). Catalysed by magnesium-protoporphyrin IX monomethyl ester (oxidative) cyclase: acsF (G5B39_10045).
  Divinylprotochlorophyllide <=> Protochlorophyllide. Divinylprotochlorophyllide + 2 H+ <=> Protochlorophyllide (R06271). Catalysed by divinyl protochlorophyllide a 8-vinyl-reductase: bchJ (G5B39_14445).
  Chlorophyllide <=> Chlorophyll a. Chlorophyllide + Phytyl diphosphate <=> Chlorophyll a + Diphosphate (R06284, EC 2.5.1.62). Catalysed by chlorophyll/bacteriochlorophyll a synthase: chlG (G5B39_09975).
  Protochlorophyllide <=> Chlorophyllide. Chlorophyllide + Oxidized ferredoxin + 2 ADP + 2 Orthophosphate <=> Protochlorophyllide + Reduced ferredoxin + 2 ATP + 2 H2O (R06282, EC 1.3.7.7). Catalysed by light-independent protochlorophyllide reductase subunit L: G5B39_10010; light-independent protochlorophyllide reductase subunit N: G5B39_09995; light-independent protochlorophyllide reductase subunit B: G5B39_10000.
  Heme <=> Heme O. Heme + H2O + trans,trans-Farnesyl diphosphate <=> Heme O + Diphosphate (R07411, EC 2.5.1.141). Catalysed by heme o synthase: G5B39_00845.
  Heme O <=> Heme A. Heme O + H2O + 2 Acceptor <=> Heme A + 2 Reduced acceptor (R07412, EC 1.17.99.9). Catalysed by heme a synthase: G5B39_10855.
  Hydroxyproline <=> L-1-Pyrroline-3-hydroxy-5-carboxylate. Hydroxyproline + NAD+ <=> L-1-Pyrroline-3-hydroxy-5-carboxylate + NADH + H+ (R03291, EC 1.5.1.2). Catalysed by pyrroline-5-carboxylate reductase: G5B39_02565, G5B39_13320.

Name of this pathway: Metabolic pathways - Rhodobacteraceae bacterium SC52
KEGG pathway faq01100
